SRR9222274.asm1 (Gibbons-Lab/2021_microbiome_course_data): Tyrosine, Tryptophan, and Phenylalanine Metabolism
Organism: an organism or community that the file does not name
19 reactions and 16 genes.
The model file names no subsystems; reactions are grouped by the subsystem or pathway that their identifiers have in BiGG, VMH, KEGG or MetaCyc, so a group may be only a fragment of its pathway.

1. 3-deoxy-D-arabino-heptulosonate 7-phosphate synthetase (DDPA), EC 2.5.1.54
   D-Erythrose 4-phosphate + H2O + Phosphoenolpyruvate => 2-Dehydro-3-deoxy-D-arabino-heptonate 7-phosphate + Phosphate  (cytosol)
   Genes: k141_44_12 or k141_46_34

2. 3-dehydroquinate synthase (DHQS), EC 4.2.3.4
   2-Dehydro-3-deoxy-D-arabino-heptonate 7-phosphate => 3-Dehydroquinate + Phosphate  (cytosol)
   Genes: k141_44_8

3. 3-dehydroquinate dehydratase, irreversible (DHQTi), EC 4.2.1.10
   3-Dehydroquinate => 3-Dehydroshikimate + H2O  (cytosol)
   Genes: k141_123_36 or k141_213_42 or k141_44_8

4. Shikimate dehydrogenase (SHK3Dr), EC 1.1.1.25, 1.1.1.282
   3-Dehydroshikimate + H+ + Nicotinamide adenine dinucleotide phosphate - reduced <=> Nicotinamide adenine dinucleotide phosphate + Shikimate  (cytosol)
   Genes: k141_44_10 or k141_44_8

5. Shikimate kinase (SHKK), EC 2.7.1.71
   ATP + Shikimate => ADP + H+ + Shikimate 5-phosphate  (cytosol)
   Genes: k141_44_10 or k141_44_8

6. 3-phosphoshikimate 1-carboxyvinyltransferase (PSCVT), EC 2.5.1.19
   Phosphoenolpyruvate + Shikimate 5-phosphate <=> 5-O-(1-Carboxyvinyl)-3-phosphoshikimate + Phosphate  (cytosol)
   Genes: k141_44_13 or k141_44_8

7. Chorismate synthase (CHORS), EC 4.2.3.5
   5-O-(1-Carboxyvinyl)-3-phosphoshikimate => Chorismate + Phosphate  (cytosol)
   Genes: k141_44_9

8. Chorismate mutase (CHORM), EC 5.4.99.5
   Chorismate => Prephenate  (cytosol)
   Genes: k141_179_62 or k141_44_7 or k141_46_34

9. Prephenate dehydrogenase (PPND), EC 1.3.1.12
   Nicotinamide adenine dinucleotide + Prephenate => 3-(4-Hydroxyphenyl)pyruvate + CO2 + Nicotinamide adenine dinucleotide - reduced  (cytosol)
   Genes: k141_44_13 or k141_44_14

10. Tyrosine transaminase (TYRTA), EC 2.6.1.1, 2.6.1.5, 2.6.1.57, 2.6.1.9
   2-Oxoglutarate + L-Tyrosine <=> 3-(4-Hydroxyphenyl)pyruvate + L-Glutamate  (cytosol)
   Genes: k141_180_64 or k141_213_39 or k141_224_21 or k141_224_23 or k141_239_113

11. Tyrosine transaminase  irreversible (TYRTAi), EC 2.6.1.1, 2.6.1.5, 2.6.1.57, 2.6.1.9
   3-(4-Hydroxyphenyl)pyruvate + L-Glutamate => 2-Oxoglutarate + L-Tyrosine  (cytosol)
   Genes: k141_180_64 or k141_224_23

12. Phenylalanine transaminase (PHETA1), EC 2.6.1.1, 2.6.1.5, 2.6.1.57, 2.6.1.9
   2-Oxoglutarate + L-Phenylalanine <=> L-Glutamate + Phenylpyruvate  (cytosol)
   Genes: k141_180_64 or k141_213_39 or k141_224_21 or k141_224_23 or k141_239_113

13. Prephenate dehydratase (PPNDH), EC 4.2.1.51, 4.2.1.91
   H+ + Prephenate => CO2 + H2O + Phenylpyruvate  (cytosol)
   Genes: k141_44_7

14. Quinate dehydrogenase (QUINDH), EC 1.1.1.24, 1.1.1.282
   Nicotinamide adenine dinucleotide + Quinate => 3-Dehydroquinate + H+ + Nicotinamide adenine dinucleotide - reduced  (cytosol)
   Genes: k141_44_10

15. Quinate dehydrogenase (NADP) (QUINDHyi)
   Nicotinamide adenine dinucleotide phosphate + Quinate => 3-Dehydroquinate + H+ + Nicotinamide adenine dinucleotide phosphate - reduced  (cytosol)
   Genes: k141_44_10

16. Anthranilate phosphoribosyltransferase (ANPRT), EC 2.4.2.18
   Anthranilate + 5-Phospho-alpha-D-ribose 1-diphosphate => Diphosphate + N-(5-Phospho-D-ribosyl)anthranilate  (cytosol)

17. Phosphoribosylanthranilate isomerase (irreversible) (PRAIi), EC 5.3.1.24
   N-(5-Phospho-D-ribosyl)anthranilate => 1-(2-Carboxyphenylamino)-1-deoxy-D-ribulose 5-phosphate  (cytosol)

18. Indole-3-glycerol-phosphate synthase (IGPS), EC 4.1.1.48
   1-(2-Carboxyphenylamino)-1-deoxy-D-ribulose 5-phosphate + H+ => C'-(3-Indolyl)-glycerol 3-phosphate + CO2 + H2O  (cytosol)

19. Tryptophan synthase (indoleglycerol phosphate) (TRPS1), EC 4.2.1.20
   C'-(3-Indolyl)-glycerol 3-phosphate + L-Serine => Glyceraldehyde 3-phosphate + H2O + L-Tryptophan  (cytosol)